Folate Metabolism in an organism or community that the file does not name
Subsystem of SRR9206332.asm1 (Gibbons-Lab/2021_microbiome_course_data), a genome-scale metabolic model of an organism or community that the file does not name. It holds 16 reactions and 15 genes.
The model file names no subsystems; reactions are grouped by the subsystem or pathway that their identifiers have in BiGG, VMH, KEGG or MetaCyc, so a group may be only a fragment of its pathway.

1. Alkaline phosphatase  Dihydroneopterin, EC 3.1.3.1
   2-Amino-4-hydroxy-6-(erythro-1,2,3-trihydroxypropyl)dihydropteridine triphosphate + 3 H2O -> Dihydroneopterin + 2 H+ + 3 Phosphate  (cytosol)
   Genes: k141_37_4 or k141_39_4

2. Folate reductase, EC 1.5.1.3
   Folate + NADPH + H+ -> 7,8-Dihydrofolate + NADP+  (cytosol)
   Genes: k141_3_133

3. Formimidoyltransferase cyclodeaminase reversible, EC 4.3.1.4
   5-Formiminotetrahydrofolate + 2 H+ -> 5,10-Methenyltetrahydrofolate + Ammonium  (cytosol)
   Genes: k141_34_13

4. Methenyltetrahydrofolate cyclohydrolase, EC 1.5.1.15, 3.5.4.9
   H2O + 5,10-Methenyltetrahydrofolate <-> 10-Formyltetrahydrofolate + H+  (cytosol)
   Genes: k141_3_13

5. Methenyltetrahydrofolate cyclohydrolase, EC 1.5.1.15, 3.5.4.9
   H2O + 5,10-Methenyltetrahydrofolate -> 10-Formyltetrahydrofolate + H+  (cytosol)
   Genes: k141_3_13

6. Methylenetetrahydrofolate dehydrogenase (NADP), EC 1.5.1.5
   5,10-Methylenetetrahydrofolate + NADP+ <-> 5,10-Methenyltetrahydrofolate + NADPH  (cytosol)
   Genes: k141_3_13

7. Tetrahydrofolate aminomethyltransferase, EC 2.1.2.10
   H2O + 5,10-Methenyltetrahydrofolate -> 5-Formyltetrahydrofolate + H+  (cytosol)
   Genes: k141_34_58

8. Aminomethyltransferase, EC 2.1.2.10
   5-Formyltetrahydrofolate + H+ -> H2O + 5,10-Methenyltetrahydrofolate  (cytosol)
   Genes: k141_3_208

9. 5-Formyltetrahydrofolate, EC 2.1.2.5
   5-Formyltetrahydrofolate + L-Glutamate -> N-Formyl-L-glutamate + 5,6,7,8-Tetrahydrofolate  (cytosol)
   Genes: k141_34_13

10. Formate-tetrahydrofolate ligase, EC 6.3.4.3
   ATP + Formate + 5,6,7,8-Tetrahydrofolate -> 10-Formyltetrahydrofolate + ADP + Phosphate  (cytosol)
   Genes: k141_3_13

11. Glycine Cleavage System, EC 1.4.4.2, 1.8.1.4, 2.1.2.10
   Glycine + NAD+ + 5,6,7,8-Tetrahydrofolate -> CO2 + 5,10-Methylenetetrahydrofolate + NADH + Ammonium  (cytosol)
   Genes: k141_14_257 or (k141_14_196 and k141_3_208 and k141_61_81) or (k141_14_196 and k141_14_257 and k141_3_208 and k141_61_81)

12. Methylenetetrahydrofolate dehydrogenase  NAD, EC 1.5.1.15
   5,10-Methylenetetrahydrofolate + NAD+ -> 5,10-Methenyltetrahydrofolate + NADH  (cytosol)
   Genes: k141_3_13

13. 5 10 methylenetetrahydrofolatereductase  NADPH, EC 1.5.1.20
   2 H+ + 5,10-Methylenetetrahydrofolate + NADPH -> 5-Methyltetrahydrofolate + NADP+  (cytosol)
   Genes: k141_60_195 or k141_60_196

14. Glycolaldehyde dehydrogenase, EC 1.2.1.21
   Glycolaldehyde + H2O + NAD+ -> Glycolate + 2 H+ + NADH  (cytosol)

15. 2-amino-4-hydroxy-6-hydroxymethyldihydropteridine diphosphokinase
   2 Amino 4 hydroxy 6 hydroxymethyl 7 8 dihydropteridine + ATP -> 2 Amino 4 hydroxy 6 hydroxymethyl 7 8 dihydropteridine diphosphate + AMP + H+  (cytosol)
   Genes: k141_29_162 or k141_29_90

16. Dihydropteroate synthase, EC 2.5.1.15
   2 Amino 4 hydroxy 6 hydroxymethyl 7 8 dihydropteridine diphosphate + 4-Aminobenzoate -> Dihydropteroate + Diphosphate  (cytosol)
   Genes: k141_41_204

Genes: k141_37_4, k141_39_4, k141_41_204, k141_3_133, k141_3_208, k141_34_13, k141_3_13, k141_14_257, k141_14_196, k141_61_81, k141_29_162, k141_29_90, k141_60_195, k141_60_196, k141_34_58